Metabolic pathways - Candidatus Ruthia endofausta (part 5 of 5)
KEGG pathway reo01100
Organism: Candidatus Ruthia endofausta (Prokaryotes > Bacteria > other Gammaproteobacteria > Ruthturnera)
Derived from the reference map by orthology, which does not show that the pathway is active here.

Further reactions
  dAMP <=> Deoxyadenosine. dAMP + H2O <=> Deoxyadenosine + Orthophosphate (R02088, EC 3.1.3.5). Catalysed by 5'-nucleotidase: HUE58_03290; 5'/3'-nucleotidase: surE.
  Cob(I)yrinate a,c diamide <=> Adenosyl cobyrinate a,c diamide. Cob(I)yrinate a,c diamide + ATP <=> Adenosyl cobyrinate a,c diamide + Triphosphate (R05220, EC 2.5.1.17). Catalysed by cob(I)alamin adenosyltransferase: HUE58_03060.
  Dimethylallyl diphosphate <=> tRNA containing 6-isopentenyladenosine. Dimethylallyl diphosphate + tRNA adenine <=> Diphosphate + tRNA containing 6-isopentenyladenosine (R01122, EC 2.5.1.75). Catalysed by tRNA dimethylallyltransferase: miaA (HUE58_00335).
  D-Fructose 1-phosphate <=> Glycerone phosphate. D-Fructose 1-phosphate <=> Glycerone phosphate + D-Glyceraldehyde (R02568, EC 4.1.2.13). Catalysed by fructose-bisphosphate aldolase, class II: HUE58_06085.
  CMP <=> Cytidine. CMP + H2O <=> Cytidine + Orthophosphate (R00511, EC 3.1.3.5). Catalysed by 5'-nucleotidase: HUE58_03290; 5'/3'-nucleotidase: surE.
  CDP <=> CMP. ATP + CMP <=> ADP + CDP (R00512, EC 2.7.4.25). Catalysed by CMP/dCMP kinase: HUE58_02840.
  dUMP <=> dCMP. dCMP + H2O <=> dUMP + Ammonia (R01663, EC 3.5.4.12). Catalysed by dCMP deaminase: HUE58_01005.
  Glutaconyl-1-CoA <=> Crotonoyl-CoA. Glutaconyl-1-CoA <=> Crotonoyl-CoA + CO2 (R03028, EC 1.3.8.6, 7.2.4.5). Catalysed by carboxybiotin decarboxylase: HUE58_04240.
  D-Lysine <=> 6-Amino-2-oxohexanoate. D-Lysine + 2-Oxo acid <=> 6-Amino-2-oxohexanoate + D-Amino acid (R02851, EC 2.6.1.21). Catalysed by D-alanine transaminase: HUE58_02025.
  L-Serine <=> 5,10-Methylenetetrahydromethanopterin. L-Serine + 5,6,7,8-Tetrahydromethanopterin <=> 5,10-Methylenetetrahydromethanopterin + Glycine + H2O (R09099, EC 2.1.2.1). Catalysed by glycine hydroxymethyltransferase: HUE58_03080.
  N-Acetyl-D-glucosamine <=> N-Acetyl-alpha-D-glucosamine 1-phosphate. N-Acetyl-D-glucosamine + ATP <=> N-Acetyl-alpha-D-glucosamine 1-phosphate + ADP (R08968, EC 2.7.1.162, 2.7.1.-). Catalysed by N-acetylmuramate 1-kinase: HUE58_02020.
  Chitobiose <=> N-Acetyl-D-glucosamine. Chitobiose + H2O <=> 2 N-Acetyl-D-glucosamine (R00022, EC 3.2.1.52). Catalysed by beta-N-acetylhexosaminidase: nagZ (HUE58_01070).
  Uroporphyrinogen I <=> Coproporphyrinogen I. Uroporphyrinogen I <=> Coproporphyrinogen I + 4 CO2 (R04972, EC 4.1.1.37). Catalysed by uroporphyrinogen decarboxylase: HUE58_05315.
  Heme <=> Heme O. Heme + H2O + trans,trans-Farnesyl diphosphate <=> Heme O + Diphosphate (R07411, EC 2.5.1.141). Catalysed by heme o synthase: HUE58_05790.
  Hydroxyproline <=> L-1-Pyrroline-3-hydroxy-5-carboxylate. Hydroxyproline + NAD+ <=> L-1-Pyrroline-3-hydroxy-5-carboxylate + NADH + H+ (R03291, EC 1.5.1.2). Catalysed by pyrroline-5-carboxylate reductase: HUE58_06405.
  Hydroxyproline <=> L-1-Pyrroline-3-hydroxy-5-carboxylate. Hydroxyproline + NADP+ <=> L-1-Pyrroline-3-hydroxy-5-carboxylate + NADPH + H+ (R03293, EC 1.5.1.2). Catalysed by pyrroline-5-carboxylate reductase: HUE58_06405.
  alpha-D-Ribose 1-phosphate <=> D-Ribose 5-phosphate (R01057, EC 5.4.2.2). Catalysed by phosphomannomutase / phosphoglucomutase: HUE58_01865.
  UMP <=> Uridine. UMP + H2O <=> Uridine + Orthophosphate (R00963, EC 3.1.3.5). Catalysed by 5'-nucleotidase: HUE58_03290; 5'/3'-nucleotidase: surE.
  Thiamin diphosphate <=> Thiamin monophosphate. Thiamin diphosphate + H2O <=> Thiamin monophosphate + Orthophosphate (R00615, EC 3.6.1.-). Catalysed by ribosome biogenesis GTPase / thiamine phosphate phosphatase: rsgA.
  Thiamin diphosphate <=> Thiamin triphosphate. Thiamin diphosphate + ADP <=> Thiamin triphosphate + AMP (R11319, EC 2.7.4.3). Catalysed by adenylate kinase: adk.
  Inositol 1-phosphate <=> myo-Inositol. Inositol 1-phosphate + H2O <=> myo-Inositol + Orthophosphate (R01185, EC 3.1.3.25). Catalysed by myo-inositol-1(or 4)-monophosphatase: HUE58_02150.
  2-Polyprenyl-6-methoxy-1,4-benzoquinone <=> 2-Polyprenyl-3-methyl-6-methoxy-1,4-benzoquinone. 2-Polyprenyl-6-methoxy-1,4-benzoquinone + S-Adenosyl-L-methionine <=> 2-Polyprenyl-3-methyl-6-methoxy-1,4-benzoquinone + S-Adenosyl-L-homocysteine (R08774). Catalysed by demethylmenaquinone methyltransferase / 2-methoxy-6-polyprenyl-1,4-benzoquinol methylase: ubiE.
  meso-2,6-Diaminoheptanedioate <=> UDP-N-acetylmuramoyl-L-alanyl-gamma-D-glutamyl-meso-2,6-diaminopimelate. ATP + UDP-N-acetylmuramoyl-L-alanyl-D-glutamate + meso-2,6-Diaminoheptanedioate <=> ADP + Orthophosphate + UDP-N-acetylmuramoyl-L-alanyl-gamma-D-glutamyl-meso-2,6-diaminopimelate (R02788, EC 6.3.2.13). Catalysed by UDP-N-acetylmuramoyl-L-alanyl-D-glutamate--2,6-diaminopimelate ligase: HUE58_06670.
  UDP-N-acetylmuramoyl-L-alanyl-gamma-D-glutamyl-meso-2,6-diaminopimelate <=> UDP-N-acetylmuramoyl-L-alanyl-D-glutamyl-6-carboxy-L-lysyl-D-alanyl-D-alanine. ATP + UDP-N-acetylmuramoyl-L-alanyl-gamma-D-glutamyl-meso-2,6-diaminopimelate + D-Alanyl-D-alanine <=> ADP + Orthophosphate + UDP-N-acetylmuramoyl-L-alanyl-D-glutamyl-6-carboxy-L-lysyl-D-alanyl-D-alanine (R04617, EC 6.3.2.10). Catalysed by UDP-N-acetylmuramoyl-tripeptide--D-alanyl-D-alanine ligase: murF (HUE58_06665).
  UDP-N-acetylmuramoyl-L-alanyl-D-glutamyl-6-carboxy-L-lysyl-D-alanyl-D-alanine <=> Undecaprenyl-diphospho-N-acetylmuramoyl-L-alanyl-D-glutamyl-meso-2,6-diaminopimeloyl-D-alanyl-D-alanine. UDP-N-acetylmuramoyl-L-alanyl-D-glutamyl-6-carboxy-L-lysyl-D-alanyl-D-alanine + di-trans,poly-cis-Undecaprenyl phosphate <=> UMP + Undecaprenyl-diphospho-N-acetylmuramoyl-L-alanyl-D-glutamyl-meso-2,6-diaminopimeloyl-D-alanyl-D-alanine (R05630, EC 2.7.8.13). Catalysed by phospho-N-acetylmuramoyl-pentapeptide-transferase: HUE58_01010.
  Undecaprenyl-diphospho-N-acetylmuramoyl-L-alanyl-D-glutamyl-meso-2,6-diaminopimeloyl-D-alanyl-D-alanine <=> Undecaprenyl-diphospho-N-acetylmuramoyl-(N-acetylglucosamine)-L-alanyl-D-glutamyl-meso-2,6-diaminopimeloyl-D-alanyl-D-alanine. Undecaprenyl-diphospho-N-acetylmuramoyl-L-alanyl-D-glutamyl-meso-2,6-diaminopimeloyl-D-alanyl-D-alanine + UDP-N-acetyl-alpha-D-glucosamine <=> Undecaprenyl-diphospho-N-acetylmuramoyl-(N-acetylglucosamine)-L-alanyl-D-glutamyl-meso-2,6-diaminopimeloyl-D-alanyl-D-alanine + UDP (R05032, EC 2.4.1.227). Catalysed by UDP-N-acetylglucosamine--N-acetylmuramyl-(pentapeptide) pyrophosphoryl-undecaprenol N-acetylglucosamine transferase: murG (HUE58_02195).
  O-Succinyl-L-homoserine <=> L-Homocysteine. O-Succinyl-L-homoserine + Hydrogen sulfide <=> L-Homocysteine + Succinate (R01288, EC 2.5.1.-). Catalysed by O-succinylhomoserine sulfhydrylase: HUE58_05135.
  Nicotinate D-ribonucleotide <=> Nicotinate D-ribonucleoside. Nicotinate D-ribonucleotide + H2O <=> Nicotinate D-ribonucleoside + Orthophosphate (R03346, EC 3.1.3.5). Catalysed by 5'-nucleotidase: HUE58_03290; 5'/3'-nucleotidase: surE.
  NAD+ <=> NADP+. ATP + NAD+ <=> ADP + NADP+ (R00104, EC 2.7.1.23). Catalysed by NAD+ kinase: HUE58_05480.
  dGDP <=> dGTP. dGTP + Pyruvate <=> dGDP + Phosphoenolpyruvate (R01858, EC 2.7.1.40). Catalysed by pyruvate kinase: pyk.
  dGDP <=> dGMP. ATP + dGMP <=> ADP + dGDP (R02090, EC 2.7.4.8). Catalysed by guanylate kinase: gmk.
  dCDP <=> dCMP. ATP + dCMP <=> ADP + dCDP (R01665, EC 2.7.4.25). Catalysed by CMP/dCMP kinase: HUE58_02840.
  L-Alanine <=> D-Alanine (R00401, EC 5.1.1.1). Catalysed by alanine racemase: alr (HUE58_03275).
  D-Arginine <=> 5-Guanidino-2-oxopentanoate. D-Arginine + 2-Oxo acid <=> 5-Guanidino-2-oxopentanoate + D-Amino acid (R02924, EC 2.6.1.21). Catalysed by D-alanine transaminase: HUE58_02025.
  Indole <=> L-Tryptophan. L-Serine + Indole <=> L-Tryptophan + H2O (R00674, EC 4.2.1.20). Catalysed by tryptophan synthase alpha chain: HUE58_05310; tryptophan synthase beta chain: trpB.
  Pyridoxal phosphate <=> Pyridoxamine phosphate. Pyridoxamine phosphate + H2O + Oxygen <=> Pyridoxal phosphate + Ammonia + Hydrogen peroxide (R00277, EC 1.4.3.5). Catalysed by pyridoxamine 5'-phosphate oxidase: pdxH.
  Thymidine <=> dTMP. dTMP + H2O <=> Thymidine + Orthophosphate (R01569, EC 3.1.3.5). Catalysed by 5'-nucleotidase: HUE58_03290; 5'/3'-nucleotidase: surE.
  7,8-Diaminononanoate <=> 8-Amino-7-(carboxyamino)nonanoate. 7,8-Diaminononanoate + CO2 <=> 8-Amino-7-(carboxyamino)nonanoate (R12933, EC 6.3.3.3). Catalysed by dethiobiotin synthetase: bioD.
  Biotin <=> Biotinyl-5'-AMP. ATP + Biotin <=> Diphosphate + Biotinyl-5'-AMP (R01074, EC 6.3.4.15). Catalysed by BirA family transcriptional regulator, biotin operon repressor / biotin---[acetyl-CoA-carboxylase] ligase: HUE58_05005.
  Biotinyl-5'-AMP <=> Holo-[carboxylase]. Biotinyl-5'-AMP + Apo-[carboxylase] <=> AMP + Holo-[carboxylase] (R05145, EC 6.3.4.15). Catalysed by BirA family transcriptional regulator, biotin operon repressor / biotin---[acetyl-CoA-carboxylase] ligase: HUE58_05005.
  HCO3- <=> CO2. HCO3- + H+ <=> CO2 + H2O (R10092, EC 4.2.1.1). Catalysed by carbonic anhydrase: HUE58_05035.
  7,8-Dihydrobiopterin <=> Biopterin. 7,8-Dihydrobiopterin + NADP+ <=> Biopterin + NADPH + H+ (R12644, EC 1.5.1.33). Catalysed by pteridine reductase: HUE58_01765.
  Tetrahydrobiopterin <=> Biopterin. Tetrahydrobiopterin + 2 NADP+ <=> Biopterin + 2 NADPH + 2 H+ (R01812, EC 1.5.1.33). Catalysed by pteridine reductase: HUE58_01765.
  4a-Hydroxytetrahydrobiopterin <=> Dihydrobiopterin. 4a-Hydroxytetrahydrobiopterin <=> Dihydrobiopterin + H2O (R04734, EC 4.2.1.96). Catalysed by 4a-hydroxytetrahydrobiopterin dehydratase: HUE58_00215.
  Tetrahydrobiopterin <=> 7,8-Dihydrobiopterin. Tetrahydrobiopterin + NADP+ <=> 7,8-Dihydrobiopterin + NADPH + H+ (R11765, EC 1.5.1.3, 1.5.1.33). Catalysed by dihydrofolate reductase: HUE58_05275; pteridine reductase: HUE58_01765.
  O-Acetyl-L-serine <=> S-Sulfo-L-cysteine. O-Acetyl-L-serine + Thiosulfate <=> S-Sulfo-L-cysteine + Acetate (R03132, EC 2.5.1.144). Catalysed by S-sulfo-L-cysteine synthase (O-acetyl-L-serine-dependent): cysM (HUE58_00275).
  Reduced FMN <=> Prenylated FMNH2. Dimethylallyl phosphate + Reduced FMN <=> Prenylated FMNH2 + Orthophosphate (R11225, EC 2.5.1.129). Catalysed by flavin prenyltransferase: HUE58_03820.
  Molybdoenzyme molybdenum cofactor <=> Guanylyl molybdenum cofactor. Molybdoenzyme molybdenum cofactor + GTP <=> Guanylyl molybdenum cofactor + Diphosphate (R11581, EC 2.7.7.77). Catalysed by molybdenum cofactor guanylyltransferase: mobA (HUE58_03415).
  5-Oxoproline <=> L-Glutamate. ATP + 5-Oxoproline + 2 H2O <=> ADP + Orthophosphate + L-Glutamate (R00251, EC 3.5.2.9). Catalysed by 5-oxoprolinase (ATP-hydrolysing) subunit A: HUE58_02385.
  Propanoate <=> Propanoyl-CoA. ATP + Propanoate + CoA <=> AMP + Diphosphate + Propanoyl-CoA (R00925, EC 6.2.1.1). Catalysed by acetyl-CoA synthetase: acs.
  D-Tagatose 6-phosphate <=> D-Tagatose 1,6-bisphosphate. D-Tagatose 6-phosphate + ATP <=> D-Tagatose 1,6-bisphosphate + ADP (R03236, EC 2.7.1.11). Catalysed by ATP-dependent phosphofructokinase / diphosphate-dependent phosphofructokinase: HUE58_06230.
  myo-Inositol 4-phosphate <=> myo-Inositol. myo-Inositol 4-phosphate + H2O <=> myo-Inositol + Orthophosphate (R01186, EC 3.1.3.25). Catalysed by myo-inositol-1(or 4)-monophosphatase: HUE58_02150.
  3'-Phosphoadenylyl sulfate <=> Adenylyl sulfate. 3'-Phosphoadenylyl sulfate + H2O <=> Adenylyl sulfate + Orthophosphate (R00508, EC 3.1.3.7). Catalysed by 3'(2'), 5'-bisphosphate nucleotidase: cysQ (HUE58_06350).
  sn-Glycerol 3-phosphate <=> Glycerone phosphate. sn-Glycerol 3-phosphate + NAD+ <=> Glycerone phosphate + NADH + H+ (R00842, EC 1.1.1.94). Catalysed by glycerol-3-phosphate dehydrogenase (NAD(P)+): HUE58_04675.
  sn-Glycerol 3-phosphate <=> Glycerone phosphate. sn-Glycerol 3-phosphate + NADP+ <=> Glycerone phosphate + NADPH + H+ (R00844, EC 1.1.1.94). Catalysed by glycerol-3-phosphate dehydrogenase (NAD(P)+): HUE58_04675.
  sn-Glycerol 3-phosphate <=> 1-Acyl-sn-glycerol 3-phosphate. Acyl phosphate + sn-Glycerol 3-phosphate <=> 1-Acyl-sn-glycerol 3-phosphate + Orthophosphate (R12241, EC 2.3.1.275). Catalysed by acyl phosphate:glycerol-3-phosphate acyltransferase: plsY (HUE58_04805).
  1,2-Diacyl-sn-glycerol <=> Phosphatidate. ATP + 1,2-Diacyl-sn-glycerol <=> ADP + Phosphatidate (R02240, EC 2.7.1.107). Catalysed by diacylglycerol kinase (ATP): HUE58_05010.
  CDP-diacylglycerol <=> Phosphatidylglycerophosphate. CDP-diacylglycerol + sn-Glycerol 3-phosphate <=> CMP + Phosphatidylglycerophosphate (R01801, EC 2.7.8.5). Catalysed by CDP-diacylglycerol---glycerol-3-phosphate 3-phosphatidyltransferase: pgsA (HUE58_06655).
  CDP-diacylglycerol + Phosphatidylglycerol <=> Cardiolipin. Phosphatidylglycerol + CDP-diacylglycerol <=> Cardiolipin + CMP (R02030, EC 2.7.8.41). Catalysed by cardiolipin synthase (CMP-forming): HUE58_00755.
  D-Glucose 6-phosphate <=> D-Fructose 6-phosphate (R00771, EC 5.3.1.9). Catalysed by glucose-6-phosphate isomerase: HUE58_04510.
  D-Ornithine <=> 5-Amino-2-oxopentanoic acid. D-Ornithine + 2-Oxo acid <=> 5-Amino-2-oxopentanoic acid + D-Amino acid (R02459, EC 2.6.1.21). Catalysed by D-alanine transaminase: HUE58_02025.
  Cys-Gly <=> Glycine + L-Cysteine. Cys-Gly + H2O <=> L-Cysteine + Glycine (R00899, EC 3.4.11.1, 3.4.11.2). Catalysed by leucyl aminopeptidase: HUE58_00410; aminopeptidase N: pepN (HUE58_01780).
  Glutathione <=> R-S-Glutathione. RX + Glutathione <=> Halide + R-S-Glutathione (R03522, EC 2.5.1.18). Catalysed by glutathione S-transferase: HUE58_01110.
  R-S-Cysteinylglycine <=> S-Substituted L-cysteine. R-S-Cysteinylglycine + H2O <=> S-Substituted L-cysteine + Glycine (R04951, EC 3.4.11.1, 3.4.11.2). Catalysed by leucyl aminopeptidase: HUE58_00410; aminopeptidase N: pepN.
  Glutathione disulfide <=> Glutathione. 2 Glutathione + NADP+ <=> Glutathione disulfide + NADPH + H+ (R00115, EC 1.8.1.7). Catalysed by glutathione reductase (NADPH): gorA (HUE58_00900).
  Trithionate <=> HSO3-. Trithionate + HO- + NAD+ + 2 H2O <=> 3 HSO3- + NADH + H+ (R00295, EC 1.8.1.22). Catalysed by dissimilatory sulfite reductase alpha subunit: dsrA; dissimilatory sulfite reductase beta subunit: dsrB; dissimilatory sulfite reductase flavoprotein subunit: HUE58_04330.
  L-Asparagine <=> L-Aspartate. L-Asparagine + H2O <=> L-Aspartate + Ammonia (R00485, EC 3.5.1.1). Catalysed by L-asparaginase: HUE58_00555.
  L-Asparagine <=> L-Aspartate. ATP + L-Aspartate + L-Glutamine + H2O <=> AMP + Diphosphate + L-Asparagine + L-Glutamate (R00578, EC 6.3.5.4). Catalysed by asparagine synthase (glutamine-hydrolysing): HUE58_01355.
  ITP <=> IDP. ATP + IDP <=> ADP + ITP (R00722, EC 2.7.4.6). Catalysed by nucleoside-diphosphate kinase: ndk.
  ADP-ribose <=> D-Ribose 5-phosphate. ADP-ribose + H2O <=> AMP + D-Ribose 5-phosphate (R01054, EC 3.6.1.-). Catalysed by ADP compounds hydrolase: nudE (HUE58_06315).
  Acyl-[acyl-carrier protein] <=> trans-2,3-Dehydroacyl-[acyl-carrier protein]. Acyl-[acyl-carrier protein] + NADP+ <=> trans-2,3-Dehydroacyl-[acyl-carrier protein] + NADPH + H+ (R01404, EC 1.3.1.10). Catalysed by enoyl-[acyl-carrier protein] reductase I: HUE58_03195.
  Cob(I)alamin <=> Cobamide coenzyme. ATP + Cob(I)alamin <=> Triphosphate + Cobamide coenzyme (R01492, EC 2.5.1.17). Catalysed by cob(I)alamin adenosyltransferase: HUE58_03060.
  Deoxycytidine <=> dCMP. dCMP + H2O <=> Deoxycytidine + Orthophosphate (R01664, EC 3.1.3.5). Catalysed by 5'-nucleotidase: HUE58_03290; 5'/3'-nucleotidase: surE.
  Pyridoxal <=> Pyridoxamine. Pyridoxamine + H2O + Oxygen <=> Pyridoxal + Ammonia + Hydrogen peroxide (R01710, EC 1.4.3.5). Catalysed by pyridoxamine 5'-phosphate oxidase: pdxH.
  Pyridoxal <=> Pyridoxine. Pyridoxine + Oxygen <=> Pyridoxal + Hydrogen peroxide (R01711, EC 1.4.3.5). Catalysed by pyridoxamine 5'-phosphate oxidase: pdxH.
  (R)-S-Lactoylglutathione <=> (R)-Lactate. (R)-S-Lactoylglutathione + H2O <=> Glutathione + (R)-Lactate (R01736, EC 3.1.2.6). Catalysed by hydroxyacylglutathione hydrolase: HUE58_01130.
  O-Acetyl-L-homoserine <=> L-Homoserine. Acetyl-CoA + L-Homoserine <=> CoA + O-Acetyl-L-homoserine (R01776, EC 2.3.1.31). Catalysed by homoserine O-succinyltransferase/O-acetyltransferase: HUE58_05725.
  Nicotinamide-beta-riboside <=> Nicotinamide D-ribonucleotide. Nicotinamide D-ribonucleotide + H2O <=> Nicotinamide-beta-riboside + Orthophosphate (R02323, EC 3.1.3.5). Catalysed by 5'-nucleotidase: HUE58_03290; 5'/3'-nucleotidase: surE.
  Nicotinamide D-ribonucleotide <=> NAD+. ATP + Nicotinamide D-ribonucleotide <=> Diphosphate + NAD+ (R00137, EC 2.7.7.18). Catalysed by nicotinate-nucleotide adenylyltransferase: nadD.
  Nicotinamide D-ribonucleotide <=> Nicotinate D-ribonucleotide. Nicotinamide D-ribonucleotide + H2O <=> Nicotinate D-ribonucleotide + Ammonia (R02322, EC 3.5.1.42). Catalysed by nicotinamide-nucleotide amidase: HUE58_01785.
  Deoxyuridine <=> dUMP. dUMP + H2O <=> Deoxyuridine + Orthophosphate (R02102, EC 3.1.3.5). Catalysed by 5'-nucleotidase: HUE58_03290; 5'/3'-nucleotidase: surE.
  (R)-S-Lactoylglutathione <=> Methylglyoxal. (R)-S-Lactoylglutathione <=> Glutathione + Methylglyoxal (R02530, EC 4.4.1.5). Catalysed by lactoylglutathione lyase: HUE58_04935.
  beta-D-Fructose 6-phosphate <=> alpha-D-Glucose 6-phosphate. alpha-D-Glucose 6-phosphate <=> beta-D-Fructose 6-phosphate (R02740, EC 5.3.1.9). Catalysed by glucose-6-phosphate isomerase: HUE58_04510.
  3-Oxoacyl-[acyl-carrier protein] <=> (3R)-3-Hydroxyacyl-[acyl-carrier protein]. (3R)-3-Hydroxyacyl-[acyl-carrier protein] + NADP+ <=> 3-Oxoacyl-[acyl-carrier protein] + NADPH + H+ (R02767, EC 1.1.1.100). Catalysed by 3-oxoacyl-[acyl-carrier protein] reductase: fabG.
  (3R)-3-Hydroxyacyl-[acyl-carrier protein] <=> trans-2,3-Dehydroacyl-[acyl-carrier protein]. (3R)-3-Hydroxyacyl-[acyl-carrier protein] <=> trans-2,3-Dehydroacyl-[acyl-carrier protein] + H2O (R10208, EC 4.2.1.59). Catalysed by 3-hydroxyacyl-[acyl-carrier protein] dehydratase / trans-2-decenoyl-[acyl-carrier protein] isomerase: fabA; 3-hydroxyacyl-[acyl-carrier-protein] dehydratase: fabZ.
  UDP-N-acetylmuramoyl-L-alanine <=> UDP-N-acetylmuramoyl-L-alanyl-D-glutamate. ATP + UDP-N-acetylmuramoyl-L-alanine + D-Glutamate <=> ADP + Orthophosphate + UDP-N-acetylmuramoyl-L-alanyl-D-glutamate (R02783, EC 6.3.2.9). Catalysed by UDP-N-acetylmuramoylalanine--D-glutamate ligase: murD (HUE58_00300).
  UDP-N-acetylmuramoyl-L-alanyl-gamma-D-glutamyl-L-lysine <=> UDPMurNAc(oyl-L-Ala-D-gamma-Glu-L-Lys-D-Ala-D-Ala). ATP + UDP-N-acetylmuramoyl-L-alanyl-gamma-D-glutamyl-L-lysine + D-Alanyl-D-alanine <=> ADP + Orthophosphate + UDPMurNAc(oyl-L-Ala-D-gamma-Glu-L-Lys-D-Ala-D-Ala) (R04573, EC 6.3.2.10). Catalysed by UDP-N-acetylmuramoyl-tripeptide--D-alanyl-D-alanine ligase: murF.
  UDPMurNAc(oyl-L-Ala-D-gamma-Glu-L-Lys-D-Ala-D-Ala) <=> MurAc(oyl-L-Ala-D-gamma-Glu-L-Lys-D-Ala-D-Ala)-diphospho-undecaprenol. UDPMurNAc(oyl-L-Ala-D-gamma-Glu-L-Lys-D-Ala-D-Ala) + di-trans,poly-cis-Undecaprenyl phosphate <=> UMP + MurAc(oyl-L-Ala-D-gamma-Glu-L-Lys-D-Ala-D-Ala)-diphospho-undecaprenol (R05629, EC 2.7.8.13). Catalysed by phospho-N-acetylmuramoyl-pentapeptide-transferase: HUE58_01010.
  MurAc(oyl-L-Ala-D-gamma-Glu-L-Lys-D-Ala-D-Ala)-diphospho-undecaprenol <=> Undecaprenyl-diphospho-N-acetylmuramoyl-(N-acetylglucosamine)-L-alanyl-gamma-D-glutamyl-L-lysyl-D-alanyl-D-alanine. MurAc(oyl-L-Ala-D-gamma-Glu-L-Lys-D-Ala-D-Ala)-diphospho-undecaprenol + UDP-N-acetyl-alpha-D-glucosamine <=> Undecaprenyl-diphospho-N-acetylmuramoyl-(N-acetylglucosamine)-L-alanyl-gamma-D-glutamyl-L-lysyl-D-alanyl-D-alanine + UDP (R05662, EC 2.4.1.227). Catalysed by UDP-N-acetylglucosamine--N-acetylmuramyl-(pentapeptide) pyrophosphoryl-undecaprenol N-acetylglucosamine transferase: murG.
  UDP-N-acetylmuramoyl-L-alanine <=> UDP-N-acetylmuramate. ATP + UDP-N-acetylmuramate + L-Alanine <=> ADP + Orthophosphate + UDP-N-acetylmuramoyl-L-alanine (R03193, EC 6.3.2.8). Catalysed by UDP-N-acetylmuramate--alanine ligase: HUE58_00395.
  3'-AMP <=> Adenosine. 3'-AMP + H2O <=> Adenosine + Orthophosphate (R01562, EC 3.1.3.6). Catalysed by 5'/3'-nucleotidase: surE.
  3'-UMP <=> Uridine. 3'-UMP + H2O <=> Uridine + Orthophosphate (R01877, EC 3.1.3.6). Catalysed by 5'/3'-nucleotidase: surE.
  Carbamate <=> Carbamoyl phosphate. ATP + Carbamate <=> ADP + Carbamoyl phosphate (R01395, EC 6.3.5.5). Catalysed by carbamoyl-phosphate synthase large subunit: carB; carbamoyl-phosphate synthase small subunit: carA.
  Glutaminyl-tRNA <=> L-Glutamine. ATP + L-Glutamine + tRNA(Gln) <=> AMP + Diphosphate + Glutaminyl-tRNA (R03652, EC 6.1.1.18). Catalysed by glutaminyl-tRNA synthetase: HUE58_04545.
  Glutaminyl-tRNA <=> L-Glutamyl-tRNA(Gln). Glutaminyl-tRNA + L-Glutamate + Orthophosphate + ADP <=> L-Glutamyl-tRNA(Gln) + L-Glutamine + ATP + H2O (R03905, EC 6.3.5.7). Catalysed by aspartyl-tRNA(Asn)/glutamyl-tRNA(Gln) amidotransferase subunit A: gatA (HUE58_01220); aspartyl-tRNA(Asn)/glutamyl-tRNA(Gln) amidotransferase subunit B: gatB (HUE58_01225); aspartyl-tRNA(Asn)/glutamyl-tRNA(Gln) amidotransferase subunit C: gatC (HUE58_01215).
  3'-CMP <=> Cytidine. 3'-CMP + H2O <=> Cytidine + Orthophosphate (R02370, EC 3.1.3.6). Catalysed by 5'/3'-nucleotidase: surE.
  Selenohomocysteine <=> L-Selenomethionine. Selenohomocysteine + 5-Methyltetrahydropteroyltri-L-glutamate <=> L-Selenomethionine + Tetrahydropteroyltri-L-glutamate (R09365, EC 2.1.1.14). Catalysed by 5-methyltetrahydropteroyltriglutamate--homocysteine methyltransferase: metE.
  Guanosine 3'-phosphate <=> Guanosine. Guanosine 3'-phosphate + H2O <=> Guanosine + Orthophosphate (R02148, EC 3.1.3.6). Catalysed by 5'/3'-nucleotidase: surE.
  (S)-2-Aminobutanoate <=> 2-Oxobutanoate. (S)-2-Aminobutanoate + 2-Oxoglutarate <=> 2-Oxobutanoate + L-Glutamate (R10991, EC 2.6.1.42). Catalysed by branched-chain amino acid aminotransferase: HUE58_02765.
  (S)-2-Aminobutanoate <=> gamma-L-Glutamyl-L-2-aminobutyrate. ATP + L-Glutamate + (S)-2-Aminobutanoate <=> ADP + Orthophosphate + gamma-L-Glutamyl-L-2-aminobutyrate (R10993, EC 6.3.2.2). Catalysed by glutamate---cysteine ligase: HUE58_05240.
  gamma-L-Glutamyl-L-2-aminobutyrate <=> Ophthalmate. ATP + gamma-L-Glutamyl-L-2-aminobutyrate + Glycine <=> ADP + Orthophosphate + Ophthalmate (R10994, EC 6.3.2.3). Catalysed by glutathione synthase: gshB.
  H. pylori KDO2-lipid IVA <=> Stearoyl-KDO2-lipid IVA. Octadecanoyl-[acyl-carrier protein] + H. pylori KDO2-lipid IVA <=> Stearoyl-KDO2-lipid IVA + Acyl-carrier protein (R12193, EC 2.3.1.-). Catalysed by Kdo2-lipid IVA lauroyltransferase/acyltransferase: HUE58_00925, HUE58_02730.
  Acyl-[acyl-carrier protein] <=> Acyl phosphate. Acyl-[acyl-carrier protein] + Orthophosphate <=> Acyl phosphate + Acyl-carrier protein (R12240, EC 2.3.1.274). Catalysed by phosphate acyltransferase: plsX (HUE58_02115).
  Acyl-[acyl-carrier protein] + Malonyl-[acyl-carrier protein] <=> 3-Oxoacyl-[acyl-carrier protein] + CO2 + Acyl-carrier protein (R02768, EC 2.3.1.179, 2.3.1.41). Catalysed by 3-oxoacyl-[acyl-carrier-protein] synthase I: fabB; 3-oxoacyl-[acyl-carrier-protein] synthase II: fabF.

Other genes on the map
  ccoN (HUE58_05840): cytochrome-c oxidase, cbb3-type subunit I [K00404; EC 7.1.1.9]
  ccoO (HUE58_05845): cytochrome-c oxidase, cbb3-type subunit II [K00405]
  ccoP (HUE58_05855): cytochrome-c oxidase, cbb3-type subunit III [K00406]
  HUE58_05850: cbb3-type cytochrome c oxidase subunit 3 [K00407]
  petA (HUE58_05690): ubiquinol-cytochrome c reductase iron-sulfur subunit [K00411; EC 7.1.1.8]
  HUE58_05685: cytochrome b N-terminal domain-containing protein [K00412]
  HUE58_05680: cytochrome c1 [K00413]
  atpB (HUE58_05460): F0F1 ATP synthase subunit A [K02108]
  HUE58_05450: F0F1 ATP synthase subunit B [K02109]
  atpE (HUE58_05455): F0F1 ATP synthase subunit C [K02110]
  HUE58_05440: F0F1 ATP synthase subunit alpha [K02111; EC 7.1.2.2, 7.2.2.1]
  atpD (HUE58_05430): F0F1 ATP synthase subunit beta [K02112; EC 7.1.2.2, 7.2.2.1]
  HUE58_05445: F0F1 ATP synthase subunit delta [K02113]
  HUE58_05425: F0F1 ATP synthase subunit epsilon [K02114]
  atpG (HUE58_05435): F0F1 ATP synthase subunit gamma [K02115]
  HUE58_05820: cytochrome c oxidase assembly protein [K02258]
  ctaD (HUE58_05815): cytochrome c oxidase subunit I [K02274; EC 7.1.1.9]
  HUE58_01950: hypothetical protein [K02275; EC 7.1.1.9]
  coxB (HUE58_05810): cytochrome c oxidase subunit II [K02275; EC 7.1.1.9]
  HUE58_05825: cytochrome c oxidase subunit 3 [K02276; EC 7.1.1.9]
  HUE58_00935: penicillin-binding protein 2 [K03587; EC 3.4.16.4]
  mrdA (HUE58_00125): penicillin-binding protein 2 [K05515; EC 3.4.16.4]
  HUE58_02030: D-alanyl-D-alanine carboxypeptidase [K07258; EC 3.4.16.4]

Modules complete in this genome
  Tryptophan biosynthesis, chorismate => tryptophan (M00023)
  Histidine biosynthesis, PRPP => histidine (M00026)
  Ornithine biosynthesis, glutamate => ornithine (M00028)
  De novo purine biosynthesis, PRPP + glutamine => IMP (M00048)
  Adenine ribonucleotide biosynthesis, IMP => ADP,ATP (M00049)
  Guanine ribonucleotide biosynthesis, IMP => GDP,GTP (M00050)
  Pyrimidine ribonucleotide biosynthesis, UMP => UDP/UTP,CDP/CTP (M00052)
  Cytochrome c oxidase, cbb3-type (M00156)
  Deoxyribonucleotide biosynthesis, ADP/GDP/CDP/UDP => dATP/dGTP/dCTP/dUTP (M00053)
  CMP-KDO biosynthesis, ribulose-5P => CMP-KDO (M00063)
  NADH:quinone oxidoreductase, prokaryotes (M00144)
  Citrate cycle, first carbon oxidation, oxaloacetate => 2-oxoglutarate (M00010)
  Glycolysis, core module involving three-carbon compounds (M00002)
  PRPP biosynthesis, ribose-5P => PRPP (M00005)
  NAD biosynthesis, aspartate => quinolinate => NAD (M00115)
  Glutathione biosynthesis, glutamate => glutathione (M00118)
  Proline biosynthesis, glutamate => proline (M00015)
  Lysine biosynthesis, succinyl-DAP pathway, aspartate => lysine (M00016)
  Heme biosynthesis, plants and bacteria, glutamate => heme (M00121)
  Biotin biosynthesis, pimeloyl-ACP/CoA => biotin (M00123)
  Cytochrome bc1 complex respiratory unit (M00151)
  Cytochrome c oxidase, prokaryotes (M00155)
  Sulfur oxidation, SOX system, thiosulfate => sulfate (M00595)
  Pimeloyl-ACP biosynthesis, BioC-BioH pathway, malonyl-ACP => pimeloyl-ACP (M00572)
  F-type ATPase, prokaryotes and chloroplasts (M00157)
  Leucine biosynthesis, 2-oxoisovalerate => 2-oxoisocaproate (M00432)
  Fatty acid biosynthesis, initiation (M00082)
  Fatty acid biosynthesis, elongation (M00083)
  Dissimilatory sulfate reduction, sulfate => H2S (M00596)
  Pyruvate oxidation, pyruvate => acetyl-CoA (M00307)
  Phosphatidylethanolamine (PE) biosynthesis, PA => PS => PE (M00093)
  Arginine biosynthesis, ornithine => arginine (M00844)
  Siroheme biosynthesis, glutamyl-tRNA => siroheme (M00846)
  Lipoic acid biosynthesis, plants and bacteria, octanoyl-ACP => dihydrolipoyl-E2/H (M00881)
  Molybdenum cofactor biosynthesis, GTP => molybdenum cofactor (M00880)
  UDP-GlcNAc biosynthesis, prokaryotes, Fru-6P => UDP-GlcNAc (M00909)
  UDP-MurNAc biosynthesis, Fru-6P => UDP-MurNAc (M00995)
  UDP-MurNAc biosynthesis, anhMurNAc => UDP-MurNAc (M00996)

Related pathways
  Glycolysis / Gluconeogenesis; Citrate cycle (TCA cycle); Pentose phosphate pathway; Pentose and glucuronate interconversions; Fructose and mannose metabolism; Galactose metabolism; Fatty acid biosynthesis; Mycolic acid biosynthesis; Ubiquinone and other terpenoid-quinone biosynthesis; Oxidative phosphorylation; Arginine biosynthesis; Purine metabolism; Pyrimidine metabolism; Alanine, aspartate and glutamate metabolism; Glycine, serine and threonine metabolism; Monobactam biosynthesis; Cysteine and methionine metabolism; Valine, leucine and isoleucine degradation; Valine, leucine and isoleucine biosynthesis; Lysine biosynthesis; Lysine degradation; Arginine and proline metabolism; Carbapenem biosynthesis; Histidine metabolism; Tyrosine metabolism; Phenylalanine metabolism; Benzoate degradation; Phenylalanine, tyrosine and tryptophan biosynthesis; Novobiocin biosynthesis; beta-Alanine metabolism; Selenocompound metabolism; Cyanoamino acid metabolism; D-Amino acid metabolism; Glutathione metabolism; Starch and sucrose metabolism; Amino sugar and nucleotide sugar metabolism; Streptomycin biosynthesis; Lipopolysaccharide biosynthesis; Biosynthesis of various nucleotide sugars; Exopolysaccharide biosynthesis; Peptidoglycan biosynthesis; Teichoic acid biosynthesis; Glycerolipid metabolism; Inositol phosphate metabolism; Glycerophospholipid metabolism; Pyruvate metabolism; Glyoxylate and dicarboxylate metabolism; Propanoate metabolism; Butanoate metabolism; C5-Branched dibasic acid metabolism; One carbon pool by folate; Methane metabolism; Carbon fixation by Calvin cycle; Other carbon fixation pathways; Thiamine metabolism; Riboflavin metabolism; Vitamin B6 metabolism; Nicotinate and nicotinamide metabolism; Pantothenate and CoA biosynthesis; Biotin metabolism; Lipoic acid metabolism; Folate biosynthesis; Porphyrin metabolism; Terpenoid backbone biosynthesis; Nitrogen metabolism; Sulfur metabolism; Biosynthesis of various plant secondary metabolites
